Gut microbiome atlas model msp_0568: Glycerophospholipid metabolism
Organism: Prevotella sp. CAG:1124 (metagenomic species pangenome msp_0568)
7 reactions.
The model file names no subsystems; reactions are grouped by the subsystem or pathway that their identifiers have in BiGG, VMH, KEGG or MetaCyc, so a group may be only a fragment of its pathway.

reaction | equation | compartment | EC | gene rule | PMID
sn-Glycerol-3-phosphate:NAD+ 2-oxidoreductase | NADH + H+ + Glycerone-phosphate => NAD + Glycerol-3-phosphate | cytosol | 1.1.1.8, 1.1.1.94, 1.1.1.261 | - | -
sn-Glycero-3-phosphocholine glycerophosphohydrolase | H2O + Glycerophosphocholine => Glycerol-3-phosphate + Choline | cytosol | 3.1.4.2, 3.1.4.46 | - | -
sn-Glycero-3-phosphoethanolamine glycerophosphohydrolase | H2O + Glycerophosphoethanolamine => Glycerol-3-phosphate + Aminoethanol | cytosol | 3.1.4.2, 3.1.4.46 | - | -
CTP:phosphatidate cytidyltransferase | CTP + 1,2-diacyl-sn-glycerol 3-phosphate <=> PPi + CDP-diacylglycerol | cytosol | 2.7.7.41 | - | -
Phosphatidylglycerophosphate phosphohydrolase | H2O + Phosphatidylglycerophosphate => Phosphate + H+ + Phosphatidylglycerol | cytosol | 3.1.3.27 | - | -
cardiolipin synthase | 2 Phosphatidylglycerol <=> Glycerol + Cardiolipin | cytosol | 2.7.8.- | - | -
Phsophatidyl-L-serine carboxy-lyase | H+ + ps_BS => CO2 + Phosphatidylethanolamine | cytosol | 4.1.1.65 | - | -